Porphyrin and chlorophyll metabolism in Lactobacillus amylovorus DSM 20531
Subsystem of Lactobacillus amylovorus DSM 20531 (Tjmoutinho/Lactobacillus), a genome-scale metabolic model of Lactobacillus amylovorus DSM 20531. It holds 24 reactions and 1 gene.
The model file names no subsystems; reactions are grouped by the subsystem or pathway that their identifiers have in BiGG, VMH, KEGG or MetaCyc, so a group may be only a fragment of its pathway.

1. L-Glutamate:tRNA(Glu) ligase (AMP-forming), EC 6.1.1.17, 6.1.1.24
   ATP + L-Glutamate + tRNA-Glu -> PPi + AMP + H+ + L-Glutamyl-tRNA-Glu  (cytosol)
   Genes: 1423723_._12_._peg_._842

2. Fe(II):oxygen oxidoreductase, EC 1.16.3.1
   2 H2O + 4 fe3 -> O2 + 4 H+ + 4 Fe2+  (cytosol)

3. S-Adenosyl-L-methionine:uroporphyrin-III C-methyltransferase, EC 4.99.1.4
   Sirohydrochlorin + Fe2+ -> 2 H+ + Siroheme  (cytosol)

4. ATP:cobinamide Cobeta-adenosyltransferase, EC 2.5.1.17
   ATP + H+ + Cobinamide -> Triphosphate + Adenosyl cobinamide  (cytosol)

5. ATP:cob(I)yrinic acid-a,c-diamide Cobeta-adenosyltransferase, EC 2.5.1.17
   Triphosphate + Adenosyl cobyrinate diamide -> ATP + H+ + Cob(I)yrinate diamide  (cytosol)

6. adenosylcobyric acid:(R)-1-aminopropan-2-ol ligase (ADP-forming), EC 6.3.1.10
   ADP + Phosphate + H+ + Adenosyl cobinamide -> ATP + 1-Aminopropan-2-ol + Adenosylcobyric acid  (cytosol)

7. adenosylcobyric acid synthase (glutamine-hydrolysing), EC 6.3.5.10
   4 ADP + 4 Phosphate + 4 L-Glutamate + 4 H+ + Adenosylcobyric acid -> 4 H2O + 4 ATP + 4 L-Glutamine + Adenosyl cobyrinate diamide  (cytosol)

8. rxn04413, EC 2.7.1.156
   GTP + Adenosyl cobinamide -> GDP + H+ + Adenosyl cobinamide phosphate  (cytosol)

9. Adenosyl cobinamide phosphate guanyltransferase, EC 2.7.7.62
   GTP + Adenosyl cobinamide phosphate -> PPi + H+ + Adenosylcobinamide-GDP  (cytosol)

10. Adenosylcobalamin 5'-phosphate synthase, EC 2.7.8.26
   alpha-Ribazole + Adenosylcobinamide-GDP -> H+ + GMP + Calomide  (cytosol)

11. precorrin-6A reductase, EC 1.3.1.54
   NADP + Cobalt-precorrin 6B -> NADPH + H+ + Cobalt-precorrin 6  (cytosol)

12. sirohydrochlorin cobalt-lyase, EC 4.99.1.3
   2 H+ + Cobalt-precorrin 2 -> Co2+ + Sirohydrochlorin  (cytosol)

13. protoheme ferro-lyase (protoporphyrin-forming), EC 4.99.1.1
   Heme + 2 H+ -> Protoporphyrin + Fe2+  (cytosol)

14. Protoporphyrinogen-IX:oxygen oxidoreductase, EC 1.3.3.4
   6 H2O + 2 Protoporphyrin -> 3 O2 + 2 ProtoporphyrinogenIX  (cytosol)

15. Coproporphyrinogen:oxygen oxidoreductase(decarboxylating), EC 1.3.3.3
   2 H2O + 2 CO2 + ProtoporphyrinogenIX -> O2 + 2 H+ + CoproporphyrinogenIII  (cytosol)

16. Uroporphyrinogen-III carboxy-lyase, EC 4.1.1.37
   4 CO2 + CoproporphyrinogenIII -> 4 H+ + UroporphyrinogenIII  (cytosol)

17. S-Adenosyl-L-methionine:uroporphyrin-III C-methyltransferase, EC 2.1.1.107
   2 S-Adenosyl-L-methionine + UroporphyrinogenIII -> 2 S-Adenosyl-homocysteine + H+ + Precorrin 2  (cytosol)

18. cobalt-precorrin-4 methyltransferase, EC 2.1.1.133
   S-Adenosyl-homocysteine + H+ + Cobalt-precorrin 5 -> S-Adenosyl-L-methionine + Cobalt-precorrin 4  (cytosol)

19. precorrin-3B C17-methyltransferase, EC 2.1.1.131
   S-Adenosyl-homocysteine + Cobalt-precorrin 4 -> S-Adenosyl-L-methionine + Cobalt-precorrin 3  (cytosol)

20. S-Adenosyl-L-methionine:uroporphyrin-III C-methyltransferase, EC 1.3.1.76
   NAD + Precorrin 2 -> NADH + 2 H+ + Sirohydrochlorin  (cytosol)

21. cobyrinate:L-glutamine amido-ligase (ADP-forming), EC 6.3.5.11
   2 ADP + 2 Phosphate + 2 L-Glutamate + 2 H+ + Cob(II)yrinate diamide -> 2 H2O + 2 ATP + 2 L-Glutamine + Cobyrinate  (cytosol)

22. precorrin-8X methylmutase, EC 5.4.1.2, 5.4.99.60
   Cobyrinate -> 2 H+ + Cobalt-precorrin 8  (cytosol)

23. Nicotinate-nucleotide:dimethylbenzimidazole phospho-D-ribosyltransferase, EC 2.4.2.21
   Nicotinate ribonucleotide + Dimethylbenzimidazole -> H+ + Niacin + alpha-Ribazole 5'-phosphate  (cytosol)

24. alpha-ribazole 5-phosphate phosphatase, EC 3.1.3.73
   H2O + alpha-Ribazole 5'-phosphate -> Phosphate + alpha-Ribazole  (cytosol)